Fatty acid biosynthesis in an organism or community that the file does not name
Subsystem of unknown_taxon_SEED_model (freiburgermsu/CommScores), a genome-scale metabolic model of an organism or community that the file does not name. It holds 35 reactions and 24 genes.
The model file names no subsystems; reactions are grouped by the subsystem or pathway that their identifiers have in BiGG, VMH, KEGG or MetaCyc, so a group may be only a fragment of its pathway.

reaction | equation | compartment | EC | gene rule | PMID
(3R)-3-Hydroxybutanoyl-[acyl-carrier-protein] hydro-lyase | (R)-3-Hydroxyoctanoyl-[acyl-carrier protein] <=> H2O + (2E)-Octenoyl-[acp] | cytosol | 2.3.1.85, 2.3.1.86, 4.2.1.58 | EL_S16_assembly.RAST.CDS.424 or (EL_S16_assembly.RAST.CDS.2062 or EL_S16_assembly.RAST.CDS.2062_mRNA) | -
Octanoyl acyl carrier protein malonyl CoA C acyltransferasedecarboxylating oxoacyl and enoyl reducing | NADH + H+ + (2E)-Octenoyl-[acp] => NAD + Octanoyl-ACP | cytosol | 1.3.1.9, 2.3.1.86 | EL_S16_assembly.RAST.CDS.909 or EL_S16_assembly.RAST.CDS.909_mRNA | -
Octanoyl acyl carrier protein malonyl acyl carrier protein C acyltransferase decarboxylating | Octanoyl-ACP + Malonyl-acyl-carrierprotein- => CO2 + 3-oxodecanoyl-acp + ACP | cytosol | 2.3.1.179, 2.3.1.180, 2.3.1.41 | (EL_S16_assembly.RAST.CDS.699 or EL_S16_assembly.RAST.CDS.699_mRNA) or (EL_S16_assembly.RAST.CDS.1570 or EL_S16_assembly.RAST.CDS.1570_mRNA) or (EL_S16_assembly.RAST.CDS.703 or EL_S16_assembly.RAST.CDS.703_mRNA) | -
(3R)-3-Hydroxydecanoyl-[acyl-carrier-protein]:NADP+ oxidoreductase | NADP + (R)-3-Hydroxydecanoyl-[acyl-carrier protein] <=> NADPH + H+ + 3-oxodecanoyl-acp | cytosol | 1.1.1.100, 2.3.1.85, 2.3.1.86 | EL_S16_assembly.RAST.CDS.701 | -
Acyl carrier protein acetyltransferase | CoA + H+ + hexadecanoyl-acp <=> Palmitoyl-CoA + ACP | cytosol | - | EL_S16_assembly.RAST.CDS.634 or EL_S16_assembly.RAST.CDS.634_mRNA or EL_S16_assembly.RAST.CDS.700 or EL_S16_assembly.RAST.CDS.700_mRNA | -
Malonyl CoA acyl carrier protein S malonyltransferase | H+ + Malonyl-CoA + ACP <=> CoA + Malonyl-acyl-carrierprotein- | cytosol | 2.3.1.39, 2.3.1.85, 2.3.1.86 | (EL_S16_assembly.RAST.CDS.634 or EL_S16_assembly.RAST.CDS.634_mRNA or EL_S16_assembly.RAST.CDS.700 or EL_S16_assembly.RAST.CDS.700_mRNA) and (EL_S16_assembly.RAST.CDS.702 or EL_S16_assembly.RAST.CDS.702_mRNA) | -
butyryl acyl carrier protein malonyl acyl carrier protein C acyltransferase decarboxylating | Butyryl-ACP + Malonyl-acyl-carrierprotein- => CO2 + 3-Oxohexanoyl-[acp] + ACP | cytosol | 2.3.1.179, 2.3.1.180, 2.3.1.41 | (EL_S16_assembly.RAST.CDS.699 or EL_S16_assembly.RAST.CDS.699_mRNA) or (EL_S16_assembly.RAST.CDS.1570 or EL_S16_assembly.RAST.CDS.1570_mRNA) or (EL_S16_assembly.RAST.CDS.703 or EL_S16_assembly.RAST.CDS.703_mRNA) | -
(3R)-3-Hydroxyhexanoyl-[acyl-carrier-protein]:NADP+ oxidoreductase | NADP + D-3-Hydroxyhexanoyl-[acp] <=> NADPH + 3-Oxohexanoyl-[acp] | cytosol | 1.1.1.100, 2.3.1.85, 2.3.1.86 | EL_S16_assembly.RAST.CDS.701 | -
acetyl-CoA:[acyl-carrier-protein] S-acetyltransferase | Acetyl-CoA + ACP <=> CoA + Acetyl-ACP | cytosol | 2.3.1.179, 2.3.1.180, 2.3.1.38 | EL_S16_assembly.RAST.CDS.702 or EL_S16_assembly.RAST.CDS.702_mRNA | -
Acyl acyl carrier protein malonyl acyl carrier protein C acyltransferase decarboxylating | Malonyl-acyl-carrierprotein- + Acetyl-ACP => CO2 + Acetoacetyl-ACP + ACP | cytosol | 2.3.1.179, 2.3.1.180, 2.3.1.41 | (EL_S16_assembly.RAST.CDS.699 or EL_S16_assembly.RAST.CDS.699_mRNA) or (EL_S16_assembly.RAST.CDS.1570 or EL_S16_assembly.RAST.CDS.1570_mRNA) or (EL_S16_assembly.RAST.CDS.703 or EL_S16_assembly.RAST.CDS.703_mRNA) | -
(3R)-3-Hydroxybutanoyl-[acyl-carrier protein]:NADP+ oxidoreductase | NADP + (R)-3-Hydroxybutanoyl-[acyl-carrier protein] <=> NADPH + Acetoacetyl-ACP | cytosol | 1.1.1.100, 2.3.1.85, 2.3.1.86 | EL_S16_assembly.RAST.CDS.701 | -
hexanoyl acyl carrier protein malonyl acyl carrier protein C acyltransferase decarboxylating | H+ + Hexanoyl-ACP + Malonyl-acyl-carrierprotein- => CO2 + 3-oxooctanoyl-acp + ACP | cytosol | 2.3.1.179, 2.3.1.180, 2.3.1.41 | (EL_S16_assembly.RAST.CDS.699 or EL_S16_assembly.RAST.CDS.699_mRNA) or (EL_S16_assembly.RAST.CDS.1570 or EL_S16_assembly.RAST.CDS.1570_mRNA) or (EL_S16_assembly.RAST.CDS.703 or EL_S16_assembly.RAST.CDS.703_mRNA) | -
(3R)-3-Hydroxyoctanoyl-[acyl-carrier-protein]:NADP+ oxidoreductase | NADP + (R)-3-Hydroxyoctanoyl-[acyl-carrier protein] <=> NADPH + H+ + 3-oxooctanoyl-acp | cytosol | 1.1.1.100, 2.3.1.85, 2.3.1.86 | EL_S16_assembly.RAST.CDS.701 | -
FabH | Acetyl-CoA + Malonyl-acyl-carrierprotein- => CoA + CO2 + Acetoacetyl-ACP | cytosol | 2.3.1.180 | EL_S16_assembly.RAST.CDS.699 | -
Decanoyl acyl carrier protein malonyl acyl carrier protein C acyltransferase decarboxylating | Decanoyl-ACP + Malonyl-acyl-carrierprotein- => CO2 + 3-oxododecanoyl-acp + ACP | cytosol | 2.3.1.179, 2.3.1.180, 2.3.1.41 | (EL_S16_assembly.RAST.CDS.699 or EL_S16_assembly.RAST.CDS.699_mRNA) or (EL_S16_assembly.RAST.CDS.1570 or EL_S16_assembly.RAST.CDS.1570_mRNA) or (EL_S16_assembly.RAST.CDS.703 or EL_S16_assembly.RAST.CDS.703_mRNA) | -
(3R)-3-Hydroxydodecanoyl-[acyl-carrier-protein]:NADP+ oxidoreductase | NADP + D-3-Hydroxydodecanoyl-[acp] <=> NADPH + 3-oxododecanoyl-acp | cytosol | 1.1.1.100, 2.3.1.85, 2.3.1.86 | EL_S16_assembly.RAST.CDS.701 | -
dodecanoyl acyl carrier protein malonyl acyl carrier protein C acyltransferase decarboxylating | Dodecanoyl-ACP + Malonyl-acyl-carrierprotein- => CO2 + 3-oxotetradecanoyl-acp + ACP | cytosol | 2.3.1.179, 2.3.1.180, 2.3.1.41 | (EL_S16_assembly.RAST.CDS.699 or EL_S16_assembly.RAST.CDS.699_mRNA) or (EL_S16_assembly.RAST.CDS.1570 or EL_S16_assembly.RAST.CDS.1570_mRNA) or (EL_S16_assembly.RAST.CDS.703 or EL_S16_assembly.RAST.CDS.703_mRNA) | -
3R 3 Hydroxytetradecanoyl acyl carrier protein NADP plus oxidoreductase | NADP + HMA <=> NADPH + 3-oxotetradecanoyl-acp | cytosol | 1.1.1.100, 2.3.1.85, 2.3.1.86 | EL_S16_assembly.RAST.CDS.701 | -
Tetradecanoyl acyl carrier protein malonyl acyl carrier protein C acyltransferase decarboxylating | Myristoyl-ACP + Malonyl-acyl-carrierprotein- => CO2 + 3-oxohexadecanoyl-acp + ACP | cytosol | 2.3.1.179, 2.3.1.180, 2.3.1.41 | (EL_S16_assembly.RAST.CDS.699 or EL_S16_assembly.RAST.CDS.699_mRNA) or (EL_S16_assembly.RAST.CDS.1570 or EL_S16_assembly.RAST.CDS.1570_mRNA) or (EL_S16_assembly.RAST.CDS.703 or EL_S16_assembly.RAST.CDS.703_mRNA) | -
(3R)-3-Hydroxypalmitoyl-[acyl-carrier-protein]:NADP+ oxidoreductase | NADP + R-3-hydroxypalmitoyl-acyl-carrierprotein- <=> NADPH + 3-oxohexadecanoyl-acp | cytosol | 1.1.1.100, 2.3.1.85, 2.3.1.86 | EL_S16_assembly.RAST.CDS.701 | -
(3R)-3-Hydroxybutanoyl-[acyl-carrier-protein] hydro-lyase | (R)-3-Hydroxybutanoyl-[acyl-carrier protein] <=> H2O + But-2-enoyl-[acyl-carrier protein] | cytosol | 4.2.1.58 | EL_S16_assembly.RAST.CDS.424 or (EL_S16_assembly.RAST.CDS.2062 or EL_S16_assembly.RAST.CDS.2062_mRNA) | -
Butyryl acyl carrier protein malonyl CoA C acyltransferasedecarboxylating oxoacyl and enoyl reducing | NADH + 2 H+ + But-2-enoyl-[acyl-carrier protein] => NAD + Butyryl-ACP | cytosol | 1.3.1.9, 2.3.1.86 | EL_S16_assembly.RAST.CDS.909 or EL_S16_assembly.RAST.CDS.909_mRNA | -
(3R)-3-Hydroxypalmitoyl-[acyl-carrier-protein] hydro-lyase | HMA <=> H2O + (2E)-Tetradecenoyl-[acp] | cytosol | 2.3.1.85, 2.3.1.86, 4.2.1.59 | EL_S16_assembly.RAST.CDS.424 or (EL_S16_assembly.RAST.CDS.2062 or EL_S16_assembly.RAST.CDS.2062_mRNA) | -
Tetradecanoyl acyl carrier protein malonyl CoA C acyltransferasedecarboxylating oxoacyl and enoyl reducing | NADH + 2 H+ + (2E)-Tetradecenoyl-[acp] => NAD + Myristoyl-ACP | cytosol | 1.3.1.9, 2.3.1.86 | EL_S16_assembly.RAST.CDS.909 or EL_S16_assembly.RAST.CDS.909_mRNA | -
(3R)-3-Hydroxybutanoyl-[acyl-carrier-protein] hydro-lyase | D-3-Hydroxyhexanoyl-[acp] <=> H2O + (2E)-Hexenoyl-[acp] | cytosol | 2.3.1.85, 2.3.1.86, 4.2.1.58 | EL_S16_assembly.RAST.CDS.424 or (EL_S16_assembly.RAST.CDS.2062 or EL_S16_assembly.RAST.CDS.2062_mRNA) | -
Hexanoyl acyl carrier protein malonyl CoA C acyltransferasedecarboxylating oxoacyl and enoyl reducing | NADH + H+ + (2E)-Hexenoyl-[acp] => NAD + Hexanoyl-ACP | cytosol | 1.3.1.9, 2.3.1.86 | EL_S16_assembly.RAST.CDS.909 or EL_S16_assembly.RAST.CDS.909_mRNA | -
Palmitate:CoA ligase (AMP-forming) | ATP + CoA + Palmitate => PPi + AMP + H+ + Palmitoyl-CoA | cytosol | 6.2.1.3 | EL_S16_assembly.RAST.CDS.113 or EL_S16_assembly.RAST.CDS.113_mRNA | -
(3R)-3-Hydroxybutanoyl-[acyl-carrier-protein] hydro-lyase | D-3-Hydroxydodecanoyl-[acp] <=> H2O + (2E)-Dodecenoyl-[acp] | cytosol | 2.3.1.85, 2.3.1.86, 4.2.1.58 | EL_S16_assembly.RAST.CDS.424 or (EL_S16_assembly.RAST.CDS.2062 or EL_S16_assembly.RAST.CDS.2062_mRNA) | -
Dodecanoyl acyl carrier protein malonyl CoA C acyltransferasedecarboxylating oxoacyl and enoyl reducing | NADH + 2 H+ + (2E)-Dodecenoyl-[acp] => NAD + Dodecanoyl-ACP | cytosol | 1.3.1.9, 2.3.1.86 | EL_S16_assembly.RAST.CDS.909 or EL_S16_assembly.RAST.CDS.909_mRNA | -
Acetyl-CoA:carbon-dioxide ligase (ADP-forming) | ATP + Acetyl-CoA + H2CO3 => ADP + Phosphate + H+ + Malonyl-CoA | cytosol | 6.4.1.2 | (EL_S16_assembly.RAST.CDS.2067 or EL_S16_assembly.RAST.CDS.2067_mRNA) or (EL_S16_assembly.RAST.CDS.1577 or EL_S16_assembly.RAST.CDS.1577_mRNA) | -
(3R)-3-Hydroxypalmitoyl-[acyl-carrier-protein] hydro-lyase | R-3-hydroxypalmitoyl-acyl-carrierprotein- <=> H2O + (2E)-Hexadecenoyl-[acp] | cytosol | 2.3.1.85, 2.3.1.86, 4.2.1.61 | EL_S16_assembly.RAST.CDS.424 or (EL_S16_assembly.RAST.CDS.2062 or EL_S16_assembly.RAST.CDS.2062_mRNA) | -
Hexadecanoyl acyl carrier protein malonyl CoA C acyltransferasedecarboxylating oxoacyl and enoyl reducing | NADH + H+ + (2E)-Hexadecenoyl-[acp] => NAD + hexadecanoyl-acp | cytosol | 1.3.1.9, 2.3.1.86 | EL_S16_assembly.RAST.CDS.909 or EL_S16_assembly.RAST.CDS.909_mRNA | -
(3R)-3-Hydroxybutanoyl-[acyl-carrier-protein] hydro-lyase | (R)-3-Hydroxydecanoyl-[acyl-carrier protein] <=> H2O + H+ + (2E)-Decenoyl-[acp] | cytosol | 2.3.1.85, 2.3.1.86, 4.2.1.58 | EL_S16_assembly.RAST.CDS.424 or (EL_S16_assembly.RAST.CDS.2062 or EL_S16_assembly.RAST.CDS.2062_mRNA) | -
Decanoyl acyl carrier protein malonyl CoA C acyltransferasedecarboxylating oxoacyl and enoyl reducing | NADH + 2 H+ + (2E)-Decenoyl-[acp] => NAD + Decanoyl-ACP | cytosol | 1.3.1.9, 2.3.1.86 | EL_S16_assembly.RAST.CDS.909 or EL_S16_assembly.RAST.CDS.909_mRNA | -
decenoyl-[acyl-carrier-protein] delta2-trans-delta3-cis-isomerase | (2E)-Decenoyl-[acp] <=> cis-3-Decenoyl-[acyl-carrier protein] | cytosol | 5.3.3.14 | EL_S16_assembly.RAST.CDS.424 or EL_S16_assembly.RAST.CDS.424 | -